EMBL GEMs Lysinibacillus sphaericus LMG 22257: Murein Biosynthesis
Organism: Lysinibacillus sphaericus LMG 22257
11 reactions and 9 genes.
The model file names no subsystems; reactions are grouped by the subsystem or pathway that their identifiers have in BiGG, VMH, KEGG or MetaCyc, so a group may be only a fragment of its pathway.

1. N-Acetylneuraminate pyruvate-lyase, EC 2.5.1.56
   N-Acetyl-D-mannosamine + H2O + Phosphoenolpyruvate => N-Acetylneuraminate + Phosphate  (cytosol)
   Genes: WP_075528670.1

2. Murein D,D-carboxypeptidase (murein5p3p) (periplasm), EC 3.4.16.4
   H2O + Two linked disacharide pentapeptide and tripeptide murein units (uncrosslinked, middle of chain) => D-Alanine + Two linked disacharide tetrapeptide and tripeptide murein units (uncrosslinked, middle of chain)  (periplasm)
   Genes: WP_075526557.1 or WP_075529178.1 or WP_082294933.1

3. Murein polymerizing transglycosylase
   2 Undecaprenyl-diphospho-N-acetylmuramoyl-(N-acetylglucosamine)-L-ala-D-glu-meso-2,6-diaminopimeloyl-D-ala-D-ala [cytosol] => 2 H+ [cytosol] + 2 Undecaprenyl diphosphate [cytosol] + Two linked disacharide pentapeptide murein units (uncrosslinked, middle of chain) [periplasm]
   Genes: WP_075528184.1 or WP_075529038.1 or WP_082295073.1

4. Murein crosslinking transpeptidase 1A:(A2pm->D-ala) (periplasm)
   Two linked disacharide pentapeptide murein units (uncrosslinked, middle of chain) => D-Alanine + Two disacharide linked murein units, pentapeptide crosslinked tetrapeptide (A2pm->D-ala) (middle of chain)  (periplasm)
   Genes: WP_075527243.1 or WP_075528003.1 or WP_075528184.1

5. Murein D,D-carboxypeptidase (murein5px4p) (periplasm), EC 3.4.16.4
   H2O + Two disacharide linked murein units, pentapeptide crosslinked tetrapeptide (A2pm->D-ala) (middle of chain) => D-Alanine + Two disacharide linked murein units, tetrapeptide corsslinked tetrapeptide (A2pm->D-ala) (middle of chain)  (periplasm)
   Genes: WP_075526557.1 or WP_075529178.1 or WP_082294933.1

6. Murein crosslinking transpeptidase 1B:(A2pm->A2pm) (periplasm)
   Two linked disacharide pentapeptide murein units (uncrosslinked, middle of chain) => D-Alanyl-D-alanine + Two disacharide linked murein units, pentapeptide corsslinked tripeptide (A2pm->A2pm) (middle of chain)  (periplasm)
   Genes: WP_075528003.1 or WP_075528184.1

7. Murein D,D-carboxypeptidase (murein5p5p) (periplasm), EC 3.4.16.4
   H2O + Two linked disacharide pentapeptide murein units (uncrosslinked, middle of chain) => D-Alanine + Two linked disacharide pentapeptide and tetrapeptide murein units (uncrosslinked, middle of chain)  (periplasm)
   Genes: WP_075526557.1 or WP_075529178.1 or WP_082294933.1

8. Murein D,D-carboxypeptidase (murein5p4p) (periplasm), EC 3.4.16.4
   H2O + Two linked disacharide pentapeptide and tetrapeptide murein units (uncrosslinked, middle of chain) => D-Alanine + Two linked disacharide tetrapeptide murein units (uncrosslinked, middle of chain)  (periplasm)
   Genes: WP_075526557.1 or WP_075529178.1 or WP_082294933.1

9. Murein polymerizing transglycosylase 2 (three linked units)
   Undecaprenyl-diphospho-N-acetylmuramoyl-(N-acetylglucosamine)-L-ala-D-glu-meso-2,6-diaminopimeloyl-D-ala-D-ala [cytosol] + Two linked disacharide pentapeptide murein units (uncrosslinked, middle of chain) [periplasm] => H+ [cytosol] + Undecaprenyl diphosphate [cytosol] + Three linked disacharide pentapeptide murein units (uncrosslinked, middle of chain) [periplasm]
   Genes: WP_075528184.1

10. Murein crosslinking transpeptidase 1A:(A2pm->D-ala) (periplasm)
   Three linked disacharide pentapeptide murein units (uncrosslinked, middle of chain) => 2 D-Alanine + Three disacharide linked murein units (pentapeptide crosslinked tetrapeptide (A2pm->D-ala) tetrapeptide corsslinked tetrapeptide (A2pm->D-ala)) (middle of chain)  (periplasm)
   Genes: WP_075527243.1 or WP_075528003.1 or WP_075528184.1

11. Murein D,D-carboxypeptidase (murein5px4px4p) (periplasm), EC 3.4.16.4
   H2O + Three disacharide linked murein units (pentapeptide crosslinked tetrapeptide (A2pm->D-ala) tetrapeptide corsslinked tetrapeptide (A2pm->D-ala)) (middle of chain) => D-Alanine + Three disacharide linked murein units (tetrapeptide crosslinked tetrapeptide (A2pm->D-ala) & tetrapeptide corsslinked tetrapeptide (A2pm->D-ala)) (middle of chain)  (periplasm)
   Genes: WP_075526557.1 or WP_075529178.1 or WP_082294933.1

Genes: WP_075528670.1, WP_075527243.1, WP_075528003.1, WP_075528184.1, WP_075526557.1, WP_075529178.1, WP_082294933.1, WP_075529038.1, WP_082295073.1